AGORA2 Bacillus cereus AH187 F4810 72: Reactions with no subsystem
Organism: Bacillus cereus AH187 F4810 72
24 reactions and 59 genes.

reaction | equation | compartment | EC | gene rule | PMID
ATP synthase (four protons for one ATP) | ADP [cytosol] + 4 proton [extracellular space] + hydrogenphosphate [cytosol] → ATP [cytosol] + Water [cytosol] + 3 proton [cytosol] | several | 3.6.3.14 | 6666666.58844.peg.5613 and 6666666.58844.peg.5611 and 6666666.58844.peg.5612 and (6666666.58844.peg.5061 or 6666666.58844.peg.5616 or 6666666.58844.peg.1325 or 6666666.58844.peg.3567) and 6666666.58844.peg.5607 and 6666666.58844.peg.5608 and 6666666.58844.peg.5610 and 6666666.58844.peg.5614 and 6666666.58844.peg.5606 | -
cytochrome oxidase bd (ubiquinol-8: 2 protons) | 2 proton [cytosol] + 0.5 O2 [cytosol] + Ubiquinol-8 [cytosol] → Water [cytosol] + 2 proton [extracellular space] + Ubiquinone-8 [cytosol] | several | 1.10.3.14 | 405534.9.2215_17.peg or 405534.9.2216_19.peg or 405534.9.5112.peg or 405534.9.5113.peg or 405534.9.5549_17.peg or 405534.9.5550_19.peg | -
menaquinol oxidase (7:2 protons) | 4 proton [cytosol] + Menaquinol 7 [cytosol] + 0.5 O2 [cytosol] → Water [cytosol] + 4 proton [extracellular space] + Menaquinone 7 [cytosol] | several | 1.10.3.12 | 6666666.58844.peg.1055 and 6666666.58844.peg.1058 and 6666666.58844.peg.1056 and 6666666.58844.peg.1057 | -
Cytochrome-c reductase (menaquinol 7: 3 protons) | 2 Ferricytochrome c [cytosol] + proton [cytosol] + Menaquinol 7 [cytosol] ⇌ 2 Ferrocytochrome C [cytosol] + 3 proton [extracellular space] + Menaquinone 7 [cytosol] | several | 1.10.2.2 | 6666666.58844.peg.1876 and 6666666.58844.peg.1877 and 6666666.58844.peg.1875 | -
cytochrome-c oxidase (2 protons) | 2 Ferrocytochrome C + 2 proton + 0.5 O2 → 2 Ferricytochrome c + Water | cytosol | 1.9.3.1 | 6666666.58844.peg.4228 or 6666666.58844.peg.4227 or 6666666.58844.peg.4226 or 6666666.58844.peg.4225 | -
cytochrome-c oxidase (H+/e- = 2) | 2 Ferrocytochrome C [cytosol] + 6 proton [cytosol] + 0.5 O2 [cytosol] → 2 Ferricytochrome c [cytosol] + Water [cytosol] + 4 proton [extracellular space] | several | 1.9.3.1 | 6666666.58844.peg.4226 and 6666666.58844.peg.4225 and 6666666.58844.peg.4227 and 6666666.58844.peg.4228 | -
FMNH2-dependent monooxygenase | Reduced FMN + Isethionic acid + O2 → FMN + glycolaldehyde + Water + proton + Sulfite | cytosol | 1.14.14.5 | 6666666.58844.peg.3143 | -
FMNH2-dependent monooxygenase (methanesulfonate) | Reduced FMN + methanesulfonate + O2 → formaldehyde + FMN + Water + proton + Sulfite | cytosol | 1.14.14.34, 1.14.14.5, 1.14.14. | 6666666.58844.peg.3143 | -
FMNH2-dependent monooxygenase (ethanesulfonate) | ethanesulfonate + Reduced FMN + O2 → Acetaldehyde + FMN + Water + proton + Sulfite | cytosol | - | 6666666.58844.peg.3143 | -
FMNH2-dependent monooxygenase (butanesulfonate) | butanesulfonate + Reduced FMN + O2 → Butanal + FMN + Water + proton + Sulfite | cytosol | 1.14.14.5 | 6666666.58844.peg.3143 | -
FMN-dependent monooxygenase (hexanesulfonate) | Reduced FMN + hexanesulfonate + O2 → FMN + Water + proton + hexanal + Sulfite | cytosol | - | 6666666.58844.peg.3143 | -
FMNH2-dependent monooxygenase (sulfoacetate) | Reduced FMN + O2 + sulfoacetate → FMN + glyoxylate + Water + proton + Sulfite | cytosol | - | 6666666.58844.peg.3143 | -
hydrogenase (ubiquinone-8: 2 protons) | Hydrogen [cytosol] + 2 proton [cytosol] + Ubiquinone-8 [cytosol] → 2 proton [extracellular space] + Ubiquinol-8 [cytosol] | several | 1.12.99.6 | 6666666.58844.peg.2221 or 6666666.58844.peg.5520 or 6666666.58844.peg.5087 | -
NADH dehydrogenase (ubiquinone-8 ) | proton + Nicotinamide adenine dinucleotide - reduced + Ubiquinone-8 → Nicotinamide adenine dinucleotide + Ubiquinol-8 | cytosol | 1.6.5.3 | (6666666.58844.peg.5354 or 6666666.58844.peg.1610 or 6666666.58844.peg.5199 or 6666666.58844.peg.5210) or 6666666.58844.peg.3376 | -
NADH dehydrogenase (ubiquinone-8 & 3.5 protons) | 4.5 proton [cytosol] + Nicotinamide adenine dinucleotide - reduced [cytosol] + Ubiquinone-8 [cytosol] → 3.5 proton [extracellular space] + Nicotinamide adenine dinucleotide [cytosol] + Ubiquinol-8 [cytosol] | several | 1.6.5.3 | 6666666.58844.peg.5594 and 6666666.58844.peg.5593 and 6666666.58844.peg.5595 and 6666666.58844.peg.5591 and 6666666.58844.peg.5597 and 6666666.58844.peg.5600 and 6666666.58844.peg.5596 and 6666666.58844.peg.5592 and 6666666.58844.peg.5599 and 6666666.58844.peg.5601 and 6666666.58844.peg.5598 | -
NADH dehydrogenase (demethylmenaquinone-8 & 0 protons) | 2-Demethylmenaquinone 8 + proton + Nicotinamide adenine dinucleotide - reduced → 2-Demethylmenaquinol 8 + Nicotinamide adenine dinucleotide | cytosol | 1.6.5.3 | (6666666.58844.peg.5354 or 6666666.58844.peg.1610 or 6666666.58844.peg.5199 or 6666666.58844.peg.5210) or 6666666.58844.peg.3376 | -
Nitrate reductase (Ubiquinol-8) | 2 proton [cytosol] + Nitrate [cytosol] + Ubiquinol-8 [cytosol] → Water [cytosol] + 2 proton [extracellular space] + Nitrite [cytosol] + Ubiquinone-8 [cytosol] | several | 1.7.99.4 | 405534.9.2448_1.peg or 405534.9.2449_2.peg or 405534.9.2450_4.peg or 405534.9.2451_3.peg | -
nitrite Reductase (NADH) | 5 proton + 3 Nicotinamide adenine dinucleotide - reduced + Nitrite → 2 Water + 3 Nicotinamide adenine dinucleotide + Ammonium | cytosol | 1.7.1.15 | 405534.9.2465_52.peg or 405534.9.2466_49.peg | -
Nitrite reductase (NADP) | 5 proton + 3 Nicotinamide adenine dinucleotide phosphate - reduced + Nitrite → 2 Water + 3 Nicotinamide adenine dinucleotide phosphate + Ammonium | cytosol | 1.7.1.4 | 405534.9.2465_52.peg or 405534.9.2466_49.peg | -
Cytochrome oxidase, proton pump (Menaquinol) | 4 proton [cytosol] + Menaquinol 8 [cytosol] + 0.5 O2 [cytosol] → Water [cytosol] + 4 proton [extracellular space] + Menaquinone 8 [cytosol] | several | 1.10.3.12 | 405534.9.4245_8.peg or 405534.9.4246_7.peg or 405534.9.4247_6.peg or 405534.9.4248_5.peg | -
NADH dehydrogenase (menaquinone-8 & 0 protons) | proton + Menaquinone 8 + Nicotinamide adenine dinucleotide - reduced → Menaquinol 8 + Nicotinamide adenine dinucleotide | cytosol | 1.6.5.3 | (6666666.58844.peg.5354 or 6666666.58844.peg.1610 or 6666666.58844.peg.5199 or 6666666.58844.peg.5210) or 6666666.58844.peg.3376 | -
cytochrome oxidase bd (menaquinol-8: 2 protons) | 2 proton [cytosol] + Menaquinol 8 [cytosol] + 0.5 O2 [cytosol] → Water [cytosol] + 2 proton [extracellular space] + Menaquinone 8 [cytosol] | several | 1.10.3.12 | 405534.9.2215_17.peg or 405534.9.2216_19.peg or 405534.9.5112.peg or 405534.9.5113.peg or 405534.9.5549_17.peg or 405534.9.5550_19.peg | -
biomass205 | 0.0079397 10-Formyltetrahydrofolate + 0.0079397 2-Demethylmenaquinone 8 + 0.0079397 5-Methyltetrahydrofolate + 0.0079397 acyl carrier protein + 0.0018061 Peptidoglycan polymer (n subunits) + 0.0079397 Adenosylcobalamin + 0.0018061 Anteisoheptadecanoyllipoteichoic acid (n=24), linked, unsubstituted + 0.0018061 Anteisoheptadecanoyllipoteichoic acid (n=24), linked, N-acetyl-D-glucosamine + 0.0018061 Anteisoheptadecanoyllipoteichoic acid (n=24), linked, D-alanine substituted + 0.0018061 Anteisoheptadecanoyllipoteichoic acid (n=24), linked, glucose substituted + 0.26756 L-alanine + 0.0079397 S-Adenosyl-L-methionine + 0.1934 L-arginine + 0.14833 L-asparagine + 0.14833 L-aspartate + 41.2914 ATP + 0.0079397 calcium(2+) + 0.0079397 Chloride + 0.0085871 cardiolipin (tetraoctadecanoyl, n-C18:0) + 0.0085871 cardiolipin (14-methyl-hexadecanoyl, anteiso-C17) + 0.0085871 cardiolipin (15-methyl-hexadecanoyl, iso-C17) + 0.0079397 Coenzyme A + 0.0079397 Co2+ + 0.026124 CTP + 0.0079397 Cu2+ + 0.056954 L-cysteine + 0.013437 dATP + 0.013437 dCTP + 0.013437 dGTP + DNA replication + 0.013437 dTTP + 0.0079397 Flavin adenine dinucleotide oxidized + 0.0079397 Fe2+ + 0.0079397 Fe3+ + 0.26101 L-glutamine + 0.26101 L-glutamate + 0.40933 Glycine + 0.0018061 glycerol teichoic acid (n=45), linked, unsubstituted + 0.0018061 glycerol teichoic acid (n=45), linked, D-ala substituted + 0.0018061 glycerol teichoic acid (n=45), linked, glucose substituted + 0.0079397 Reduced glutathione + 0.042403 GTP + 37.16 Water + 0.081948 L-histidine + 0.0018061 Isoheptadecanoyllipoteichoic acid (n=24), linked, unsubstituted + 0.0018061 Isoheptadecanoyllipoteichoic acid (n=24), linked, N-acetyl-D-glucosamine + 0.0018061 Isoheptadecanoyllipoteichoic acid (n=24), linked, D-alanine substituted + 0.0018061 Isoheptadecanoyllipoteichoic acid (n=24), linked, glucose substituted + 0.27043 L-isoleucine + 0.0079397 potassium + 0.34746 L-leucine + 0.3237 L-lysine + 0.1135 L-methionine + 0.0079397 magnesium + 0.0079397 Mn2+ + 0.0079397 Menaquinone 8 + 0.0079397 Nicotinamide adenine dinucleotide + 0.0079397 Nicotinamide adenine dinucleotide phosphate + 0.0085871 phosphatidylethanolamine (dioctadecanoyl, n-C18:0) + 0.0085871 Phosphatidylethanolamine (14-methyl-hexadecanoyl, anteiso-C17) + 0.0085871 Phosphatidylethanolamine (15-methyl-hexadecanoyl, iso-C17) + 0.0085871 Phosphatidylglycerol (dioctadecanoyl, n-C18:0) + 0.0085871 Phosphatidylglycerol (14-methyl-hexadecanoyl, anteiso-C17) + 0.0085871 Phosphatidylglycerol (15-methyl-hexadecanoyl, iso-C17) + 0.17619 L-phenylalanine + 0.0079397 Protoheme + 0.16103 L-proline + Protein biosynthesis + 0.0079397 Putrescine + 0.0079397 Pyridoxal 5-phosphate + 0.0079397 Ubiquinone-8 + 0.0079397 Riboflavin + RNA transcription + 0.21675 L-serine + 0.0079397 Siroheme + 0.0079397 sulfate + 0.0079397 Spermidine + 0.0018061 Stearoyllipoteichoic acid (n=24), linked, unsubstituted + 0.0018061 Stearoyllipoteichoic acid (n=24), linked, N-acetyl-D-glucosamine + 0.0018061 Stearoyllipoteichoic acid (n=24), linked, D-alanine substituted + 0.0018061 Stearoyllipoteichoic acid (n=24), linked, glucose substituted + 0.0018061 minor teichoic acid (acetylgalactosamine glucose phosphate, n=30) + 0.0079397 5,6,7,8-Tetrahydrofolate + 0.0079397 Thiamine diphosphate + 0.18684 L-threonine + 0.054496 L-tryptophan + 0.11104 L-tyrosine + 0.0018061 Undecaprenyl diphosphate + 0.001806 UDP-D-glucuronate + 0.028225 UTP + 0.30772 L-valine + 0.0079397 Zinc → 0.0072242 Peptidoglycan polymer (n-1 subunits) + 41.257 ADP + 0.0079397 apoprotein + Produced biomass + 0.0079397 Cobinamide + 0.0079397 5,6-Dimethylbenzimidazole + 41.257 proton + 41.2491 hydrogenphosphate + 0.18489 Diphosphate | cytosol | - | - | -
Nitrate reductase (Menaquinol-8) | 2 proton [cytosol] + Menaquinol 8 [cytosol] + Nitrate [cytosol] → Water [cytosol] + 2 proton [extracellular space] + Menaquinone 8 [cytosol] + Nitrite [cytosol] | several | 1.7.99.4 | 405534.9.2448_1.peg or 405534.9.2449_2.peg or 405534.9.2450_4.peg or 405534.9.2451_3.peg | -